Model Exported from COBRA Toolbox (emilpaulitz/PCM): glycerolipid metabolism
Organism: an organism or community that the file does not name
5 reactions and 5 genes.

- Adenosine 5-triphosphate + Glycerol <=> Adenosine 5-diphosphate + H+, proton + sn-Glycerol 3-phosphate in the chloroplast. ATP:glycerol 3-phosphotransferase (EC 2.7.1.30), encoded by Potri.009G122300 or Potri.003G030900. Evidence and GPR from Uniprot or BRENDA
- UDP-Glucose + H+, proton + Sulfite => H2O, water + UDP-6-sulfoquinovose in the chloroplast. UDP-sulfoquinovose synthase (EC 3.13.1.1), encoded by SQD1.
- H2O, water + Triacylglycerol => Fatty acid + 1,2-Diacyl-sn-glycerol in the chloroplast. triacylglycerol acylhydrolase (EC 3.1.1.3), encoded by LOC101268316. Evidence and GPR from Uniprot or BRENDA
- H2O, water + 1,2-Diacyl-sn-glycerol => Fatty acid + 1-Acylglycerol in the chloroplast. 1,2-diacyl-sn-glycerol acylhydrolase (EC 3.1.1.3), encoded by LOC101268316. Evidence and GPR from Uniprot or BRENDA
- sn-Glycerol 3-phosphate + Acyl-CoA <=> CoA + 2 H+, proton + 1-Acyl-sn-glycerol 3-phosphate in the chloroplast. acyl-CoA:sn-glycerol-3-phosphate 1-O-acyltransferase (EC 2.3.1.15), encoded by GPAT.